RNA polymerase - Mannheimia haemolytica M42548
KEGG pathway mhx03020
Organism: Mannheimia haemolytica M42548 (Prokaryotes > Bacteria > other Gammaproteobacteria > Mannheimia)
Derived from the reference map by orthology, which does not show that the pathway is active here.
Class: Genetic Information Processing > Transcription

## Genes
- rpoB (MHH_c03550): DNA-directed RNA polymerase, subunit beta RpoB [K03043; EC 2.7.7.6]
- rpoC (MHH_c03540): DNA-directed RNA polymerase, subunit beta' RpoC [K03046; EC 2.7.7.6]
- rpoA (MHH_c07690): DNA-directed RNA polymerase, subunit alpha RpoA [K03040; EC 2.7.7.6]
- rpoZ (MHH_c09660): DNA-directed RNA polymerase, subunit omega RpoZ [K03060; EC 2.7.7.6]
